Vitamin A metabolism in Streptococcus agalactiae MRI Z1 012
Subsystem of AGORA2 Streptococcus agalactiae MRI Z1 012, a genome-scale metabolic model of Streptococcus agalactiae MRI Z1 012, version 2.01. It holds 4 reactions and 8 genes.

reaction | equation | compartment | EC | gene rule | PMID
RDH1: Retinol Dehydrogenase (All-Trans) | NAD+ + All-trans-Retinol <=> H+ + NADH + All-trans-Retinal | cytosol | 1.1.1.1, 1.1.1.105 | QOR44_RS07990 [WP_001200719.1] or SAG0139_RS120750 or SAG0139_RS120745 or SAG0139_RS119010 or SAG0139_RS121155 | -
RETI1: Retinol Isomerase (11-Cis) | All-trans-Retinol <=> 11-cis-retinol | cytosol | 5.2.1.7 | tpiA [WP_000087883.1] | -
HMR_6671: Long-Chain-Alcohol O-Fatty-Acyltransferase | Palmitoyl-CoA (n-C16:0CoA) + 11-cis-retinol <=> 11-Cis-Retinyl-Palmitate + CoA | cytosol | 2.3.1.75, 2.3.1.76, 2.3.1.135 | SAG0139_RS116640 or WP_032455382.1 | -
RTNLAT: Acyl-CoA:retinol O-acyltransferase | Acyl coenzyme A + All-trans-Retinol <=> Retinyl Ester + CoA + H+ | cytosol | - | WP_032455382.1 or SAG0139_RS116640 | -

Genes: SAG0139_RS116640, WP_032455382.1, QOR44_RS07990, SAG0139_RS120750, SAG0139_RS120745, SAG0139_RS119010, SAG0139_RS121155, tpiA